Valine, leucine and isoleucine degradation in an organism or community that the file does not name
Subsystem of Bdivergens1802A (maureencarey/paradigm), a genome-scale metabolic model of an organism or community that the file does not name. It holds 11 reactions and 6 genes.
The model file names no subsystems; reactions are grouped by the subsystem or pathway that their identifiers have in BiGG, VMH, KEGG or MetaCyc, so a group may be only a fragment of its pathway.

1. 2-Methylacetyl-CoA thiolase, EC 2.3.1.16, 2.3.1.9
   2-Methyl-3-acetoacetyl-CoA + CoA -> Acetyl-CoA + Propanoyl-CoA  (cytoplasm)
   Genes: Bdiv_003460-t42_1-p1
   Rhea 30721, 30719; KEGG R00927; MetaNetX MNXR95195

2. 2-oxoisovalerate dehydrogenase (acylating; 4-methyl-2-oxopentaoate), EC 1.2.1.25
   4-Methyl-2-oxopentanoate + CoA + NAD+ -> CO2 + Isovaleryl-CoA + NADH  (cytoplasm)
   Genes: (Bdiv_005780c-t42_1-p1 and Bdiv_020830c-t42_1-p1 and Bdiv_031210-t42_1-p1 and Bdiv_033400-t42_1-p1) or (Bdiv_005780c-t42_1-p1 and Bdiv_020830c-t42_1-p1 and Bdiv_031210-t42_1-p1) or (Bdiv_020830c-t42_1-p1 and Bdiv_031210-t42_1-p1 and Bdiv_033400-t42_1-p1) or Bdiv_020830c-t42_1-p1
   Rhea 25178, 25179; KEGG R01651; MetaNetX MNXR102172

3. 2-oxoisovalerate dehydrogenase (acylating; 3-methyl-2-oxobutanoate), EC 1.2.1.25
   3-Methyl-2-oxobutanoate + CoA + NAD+ -> CO2 + Isobutyryl-CoA + NADH  (cytoplasm)
   Genes: (Bdiv_005780c-t42_1-p1 and Bdiv_020830c-t42_1-p1 and Bdiv_031210-t42_1-p1 and Bdiv_033400-t42_1-p1) or (Bdiv_005780c-t42_1-p1 and Bdiv_020830c-t42_1-p1 and Bdiv_031210-t42_1-p1) or (Bdiv_020830c-t42_1-p1 and Bdiv_031210-t42_1-p1 and Bdiv_033400-t42_1-p1) or Bdiv_020830c-t42_1-p1
   Rhea 14000, 13997; KEGG R01210; MetaNetX MNXR102173

4. 2-oxoisovalerate dehydrogenase (acylating; 3-methyl-2-oxopentanoate), EC 1.2.1.25
   (S)-3-Methyl-2-oxopentanoate + CoA + NAD+ -> 2-Methylbutanoyl-CoA + CO2 + NADH  (cytoplasm)
   Genes: (Bdiv_005780c-t42_1-p1 and Bdiv_020830c-t42_1-p1 and Bdiv_031210-t42_1-p1 and Bdiv_033400-t42_1-p1) or (Bdiv_005780c-t42_1-p1 and Bdiv_020830c-t42_1-p1 and Bdiv_031210-t42_1-p1) or (Bdiv_020830c-t42_1-p1 and Bdiv_031210-t42_1-p1 and Bdiv_033400-t42_1-p1) or Bdiv_020830c-t42_1-p1
   Rhea 30907, 30910; MetaNetX MNXR102174

5. 3-hydroxyisobutyryl-coa hydrolase, mitochondrial, EC 3.1.2.4
   (S)-3-Hydroxyisobutyryl-CoA + H2O -> (S)-3-Hydroxyisobutyrate + CoA + H+  (cytoplasm)
   Genes: Bdiv_006230c
   Rhea 31253, 31251; KEGG R05064; MetaNetX MNXR138516

6. 3-methyl-2-oxobutanoate dehydrogenase, 2-Methyl-1-hydroxypropyl-ThPP transforming
   2-Methyl-1-hydroxypropyl-ThPP + Lipoamide -> S-(2-Methylpropanoyl)-dihydrolipoamide + Thiamine diphosphate  (cytoplasm)
   Genes: Bdiv_020830c-t42_1-p1 and Bdiv_033400-t42_1-p1
   MetaNetX MNXR101695

7. 3-methyl-2-oxobutanoate dehydrogenase, 4-Methyl-2-oxopentanoate transforming, EC 1.2.4.4
   4-Methyl-2-oxopentanoate + H+ + Thiamine diphosphate -> 3-Methyl-1-hydroxybutyl-ThPP + CO2  (cytoplasm)
   Genes: Bdiv_020830c-t42_1-p1 and Bdiv_033400-t42_1-p1
   KEGG R07601; MetaNetX MNXR101698

8. 3-methyl-2-oxobutanoate dehydrogenase, 3-Methyl-1-hydroxybutyl-ThPP transforming, EC 1.2.4.4
   3-Methyl-1-hydroxybutyl-ThPP + Lipoamide -> S-(3-Methylbutanoyl)-dihydrolipoamide + Thiamine diphosphate  (cytoplasm)
   Genes: Bdiv_020830c-t42_1-p1 and Bdiv_033400-t42_1-p1
   MetaNetX MNXR101696

9. 3-methyl-2-oxobutanoate dehydrogenase, EC 1.2.4.4
   3-Methyl-2-oxobutanoate + H+ + Thiamine diphosphate -> 2-Methyl-1-hydroxypropyl-ThPP + CO2  (cytoplasm)
   Genes: Bdiv_020830c-t42_1-p1 and Bdiv_033400-t42_1-p1
   KEGG R07599; MetaNetX MNXR101693

10. 3-methyl-2-oxobutanoate dehydrogenase, 3-Methyl-2-oxopentanoate transforming, EC 1.2.4.4
   (S)-3-Methyl-2-oxopentanoate + H+ + Thiamine diphosphate -> 2-Methyl-1-hydroxybutyl-ThPP + CO2  (cytoplasm)
   Genes: Bdiv_020830c-t42_1-p1 and Bdiv_033400-t42_1-p1
   KEGG R07603; MetaNetX MNXR101697

11. 3-methyl-2-oxobutanoate dehydrogenase, 2-Methyl-1-hydroxybutyl-ThPP transforming
   2-Methyl-1-hydroxybutyl-ThPP + Lipoamide -> S-(2-Methylbutanoyl)-dihydrolipoamide + Thiamine diphosphate  (cytoplasm)
   Genes: Bdiv_020830c-t42_1-p1 and Bdiv_033400-t42_1-p1
   MetaNetX MNXR101694